One subsystem of Lactobacillus paracasei strain TK1501 (Tjmoutinho/Lactobacillus), a genome-scale metabolic model of Lacticaseibacillus paracasei: 15 reactions and 23 genes.
The model file names no subsystems; reactions are grouped by the subsystem or pathway that their identifiers have in BiGG, VMH, KEGG or MetaCyc, so a group may be only a fragment of its pathway.

1. D-Galactonate hydro-lyase, EC 4.2.1.6
   D-Galactonate → H2O + 2-Dehydro-3-deoxy-D-galactonate  (cytosol)
   Genes: 1597_._127_._peg_._2642 or 1597_._127_._peg_._2642

2. UDPglucose 4-epimerase, EC 5.1.3.2
   UDP-glucose ⇌ UDP-galactose  (cytosol)
   Genes: 1597_._127_._peg_._1968 or 1597_._127_._peg_._624

3. UTP:alpha-D-galactose-1-phosphate uridylyltransferase, EC 2.7.7.10
   UTP + D-Galactose 1-phosphate ⇌ PPi + UDP-galactose  (cytosol)
   Genes: 1597_._127_._peg_._625

4. D-Galactose 6-phosphate ketol-isomerase, EC 5.3.1.26
   6-Phospho-D-galactose ⇌ D-Tagatose 6-phosphate  (cytosol)
   Genes: 1597_._127_._peg_._638 or 1597_._127_._peg_._637

5. UTP:D-Tagatose 6-phosphate 1-phosphotransferase, EC 2.7.1.11
   UTP + D-Tagatose 6-phosphate ⇌ UDP + H+ + D-Tagatose 1,6-biphosphate  (cytosol)
   Genes: 1597_._127_._peg_._1206

6. CTP:D-Tagatose 6-phosphate 1-phosphotransferase, EC 2.7.1.11
   CTP + D-Tagatose 6-phosphate ⇌ H+ + CDP + D-Tagatose 1,6-biphosphate  (cytosol)
   Genes: 1597_._127_._peg_._1206

7. ATP:D-tagatose-6-phosphate 1-phosphotransferase, EC 2.7.1.11, 2.7.1.144, 2.7.1.56
   ATP + D-Tagatose 6-phosphate ⇌ ADP + H+ + D-Tagatose 1,6-biphosphate  (cytosol)
   Genes: ((1597_._127_._peg_._2636 or 1597_._127_._peg_._327 or 1597_._127_._peg_._635) and 1597_._127_._peg_._1349) or 1597_._127_._peg_._1363 or 1597_._127_._peg_._1206 or 1597_._127_._peg_._623

8. ITP:D-Tagatose 6-phosphate 1-phosphotransferase, EC 2.7.1.11
   ITP + D-Tagatose 6-phosphate ⇌ H+ + IDP + D-Tagatose 1,6-biphosphate  (cytosol)
   Genes: 1597_._127_._peg_._1206

9. D-tagatose 1,6-bisphosphate D-glyceraldehyde-3-phosphate-lyase (glycerone-phosphate-forming), EC 4.1.2.40
   D-Tagatose 1,6-biphosphate ⇌ Glycerone-phosphate + Glyceraldehyde3-phosphate  (cytosol)
   Genes: 1597_._127_._peg_._2576 or 1597_._127_._peg_._636

10. a-galactosidase (stachyose), EC 3.2.1.22
   H2O + Stachyose → Galactose + Melitose  (cytosol)
   Genes: 1597_._127_._peg_._2025 or 1597_._127_._peg_._969

11. melibiose galactohydrolase, EC 3.2.1.22
   H2O + Melibiose ⇌ D-Glucose + Galactose  (cytosol)
   Genes: 1597_._127_._peg_._2025 or 1597_._127_._peg_._969

12. ATP:D-galactose 1-phosphotransferase, EC 2.7.1.6
   ATP + Galactose ⇌ ADP + H+ + D-Galactose 1-phosphate  (cytosol)
   Genes: 1597_._127_._peg_._623

13. Raffinose galactohydrolase, EC 3.2.1.22
   H2O + Melitose → Sucrose + Galactose  (cytosol)
   Genes: 1597_._127_._peg_._2025 or 1597_._127_._peg_._969

14. sucrose glucohydrolase, EC 3.2.1.10, 3.2.1.20, 3.2.1.48
   H2O + Sucrose → D-Glucose + D-Fructose  (cytosol)
   Genes: (1597_._127_._peg_._2663 or 1597_._127_._peg_._907) or (1597_._127_._peg_._2653 or 1597_._127_._peg_._95) or (1597_._127_._peg_._1831 or 1597_._127_._peg_._2767)

15. rxn03838, EC 3.2.1.22
   H2O + Manninotriose → Galactose + Melibiose  (cytosol)
   Genes: 1597_._127_._peg_._2025 or 1597_._127_._peg_._969

Genes: 1597_._127_._peg_._1206, 1597_._127_._peg_._2636, 1597_._127_._peg_._327, 1597_._127_._peg_._635, 1597_._127_._peg_._1349, 1597_._127_._peg_._1363, 1597_._127_._peg_._623, 1597_._127_._peg_._2642, 1597_._127_._peg_._1968, 1597_._127_._peg_._624, 1597_._127_._peg_._2576, 1597_._127_._peg_._636, 1597_._127_._peg_._2663, 1597_._127_._peg_._907, 1597_._127_._peg_._2653, 1597_._127_._peg_._95, 1597_._127_._peg_._1831, 1597_._127_._peg_._2767, 1597_._127_._peg_._638, 1597_._127_._peg_._637, 1597_._127_._peg_._2025, 1597_._127_._peg_._969, 1597_._127_._peg_._625

Subsystem: Galactose metabolism